One subsystem of Gut microbiome atlas model msp_0538, a genome-scale metabolic model of Phascolarctobacterium succinatutens (metagenomic species pangenome msp_0538): 10 reactions.
The model file names no subsystems; reactions are grouped by the subsystem or pathway that their identifiers have in BiGG, VMH, KEGG or MetaCyc, so a group may be only a fragment of its pathway.

reaction | equation | compartment | EC | gene rule | PMID
L-Tyrosine:2-oxoglutarate aminotransferase | 2-Oxoglutarate + L-Tyrosine <=> L-Glutamate + p-hydroxyphenylpyruvate | cytosol | 2.6.1.1, 2.6.1.1, 2.6.1.9, 2.6.1.5, 2.6.1.57, 2.6.1.9 | - | -
Chorismate hydroxymutase | Chorismate <=> Isochorismate | cytosol | 5.4.4.2, 5.4.99.6 | - | -
2-succinyl-5-enolpyruvyl-6-hydroxy-3-cyclohexene-1-carboxylate | 2-Oxoglutarate + H+ + Isochorismate => CO2 + 2-Succinyl-5-enolpyruvyl-6-hydroxy-3-cyclohexene-1-carboxylate | cytosol | 2.2.1.9 | - | -
2-succinyl-6-hydroxy-2,4-cyclohexadiene-1-carboxylate synthase | 2-Succinyl-5-enolpyruvyl-6-hydroxy-3-cyclohexene-1-carboxylate => Pyruvate + SHCHC | cytosol | 4.2.99.20 | - | -
O-succinylbenzoate-CoA synthase | SHCHC => H2O + Succinylbenzoate | cytosol | 4.2.1.-, 4.2.1.113 | - | -
Octaprenyl-hydroxybenzoate decarboxylase | H+ + 3-Octaprenyl-4-hydroxybenzoate => CO2 + 2-Octaprenylphenol | cytosol | 4.1.1.- | - | -
rxn03397 | S-Adenosyl-L-methionine + 2-Octaprenyl-6-methoxy-1,4-benzoquinone => S-Adenosyl-homocysteine + H+ + 2-Octaprenyl-3-methyl-6-methoxy-1,4-benzoquinone | cytosol | 2.1.1.- | - | -
rxn04674 | S-Adenosyl-L-methionine + Demethylphylloquinone => S-Adenosyl-homocysteine + H+ + Vitamin K1 | cytosol | 2.1.1.- | - | -
s-adenosylmethione:2-demethylmenaquinol methyltransferase | S-Adenosyl-L-methionine + H+ + 2dmmq7 => S-Adenosyl-homocysteine + mql7 | cytosol | 2.1.1.- | - | -
rxn11642 | CO2 + 2-Polyprenylphenol <=> H+ + 4-Hydroxy-3-polyprenylbenzoate | cytosol | 4.1.1.- | - | -

Subsystem: Ubiquinone and other terpenoid-quinone biosynthesis